Glutathione metabolism in Sphingobium chlorophenolicum L-1
Subsystem of KBase model GCF_000147835.2, a genome-scale metabolic model of Sphingobium chlorophenolicum L-1. It holds 6 reactions and 12 genes.
The model file names no subsystems; reactions are grouped by the subsystem or pathway that their identifiers have in BiGG, VMH, KEGG or MetaCyc, so a group may be only a fragment of its pathway.

reaction | equation | compartment | EC | gene rule | PMID
gamma-L-Glutamyl-L-cysteine:glycine ligase (ADP-forming) | ATP + Glycine + gamma-Glutamylcysteine -> ADP + Phosphate + GSH + H+ | cytosol | 6.3.2.3 | SPHCH_RS08600 | -
Glutathione:hydrogen-peroxide oxidoreductase | H2O2 + 2 GSH -> 2 H2O + Oxidized glutathione | cytosol | 1.11.1.9 | SPHCH_RS05725 | -
glutathione:NADP+ oxidoreductase | NADP + 2 GSH <-> NADPH + H+ + Oxidized glutathione | cytosol | 1.6.4.2, 1.8.1.7 | SPHCH_RS03865 and SPHCH_RS17355 | -
glutathione gamma-glutamylaminopeptidase | H2O + GSH <-> L-Glutamate + Cys-Gly | cytosol | 2.3.2.2, 3.4.19.13 | SPHCH_RS10255 and SPHCH_RS19735 | -
L-Glutamate:L-cysteine gamma-ligase (ADP-forming) | ATP + L-Glutamate + L-Cysteine -> ADP + Phosphate + H+ + gamma-Glutamylcysteine | cytosol | 6.3.2.2 | SPHCH_RS10420 | -
L-cysteinylglycine dipeptidase | H2O + Cys-Gly <-> Glycine + L-Cysteine | cytosol | 3.4.11.1, 3.4.11.2, 3.4.11.23 | SPHCH_RS05045 or SPHCH_RS07965 or SPHCH_RS11345 or SPHCH_RS17050 or SPHCH_RS01195 or SPHCH_RS17050 | -

Genes: SPHCH_RS08600, SPHCH_RS10420, SPHCH_RS05045, SPHCH_RS07965, SPHCH_RS11345, SPHCH_RS17050, SPHCH_RS01195, SPHCH_RS05725, SPHCH_RS10255, SPHCH_RS19735, SPHCH_RS03865, SPHCH_RS17355